Inositol phosphate metabolism in Salmonella enterica subsp enterica serovar Agona str 34 H 09
Subsystem of AGORA2 Salmonella enterica subsp enterica serovar Agona str 34 H 09, a genome-scale metabolic model of Salmonella enterica subsp enterica serovar Agona str 34 H 09, version 2.01. It holds 17 reactions and 21 genes.

1. 1-Phosphatidyl-1D-Myo-Inositol-3, 4-Bisphosphate 4-Phosphohydrolase (HMR_6549), EC 3.1.3.66
   Water + 1-phosphatidyl-1D-myo-inositol 3,4-bisphosphate(5-) => 1-phosphatidyl-1D-myo-inositol 3-phosphate(3-) + hydrogenphosphate  (cytosol)
   Genes: SA34_RS27175

2. Phosphatidylinositol-3, 4, 5-Trisphosphate 3-Phosphatase (HMR_6550), EC 3.1.3.67
   Water + 1-phosphatidyl-1D-myo-inositol 3,4-bisphosphate(5-) => 1-phosphatidyl-1D-myo-inositol 4-phosphate(3-) + hydrogenphosphate  (cytosol)
   Genes: WP_000106854.1

3. ATP:1-phosphatidyl-1D-myo-inositol-4-phosphate 5-phosphotransferase (PMIPPT)
   ATP + 1-phosphatidyl-1D-myo-inositol 4-phosphate(3-) <=> ADP + proton + phosphatidylinositol 4,5-bisphosphate  (cytosol)
   Genes: WP_000818621.1 or WP_000983569.1

4. Phosphatidylinositol-3,4,5-trisphosphate 3-phosphohydrolase (PITPPH)
   Water + 1-phosphatidyl-1D-myo-inositol 3,4,5-trisphosphate(7-) <=> phosphatidylinositol 4,5-bisphosphate + hydrogenphosphate  (cytosol)
   Genes: WP_000948795.1

5. Inositol-1, 3-Bisphosphate 3-Phosphatase (MI13PP), EC 3.1.3.64
   Water + 1D-myo-Inositol 1,3-bisphosphate => 1D-myo-inositol 1-phosphate(2-) + hydrogenphosphate  (cytosol)
   Genes: WP_000106854.1

6. Myo-Inositol 1-Phosphatase (MI1PP), EC 3.1.3.25
   Water + 1D-myo-inositol 1-phosphate(2-) => myo-inositol + hydrogenphosphate  (cytosol)
   Genes: SA34_RS16465

7. inositol 2 dehydrogenase (INS2D), EC 1.1.1.18
   myo-inositol + Nicotinamide adenine dinucleotide => 2-Inosose + proton + Nicotinamide adenine dinucleotide - reduced  (cytosol)
   Genes: WP_000736098.1 or WP_000172704.1

8. 2-Inosose dehydratase (2INSD), EC 4.2.1.44
   2-Inosose => D-2,3-Diketo 4-deoxy-epi-inositol + Water  (cytosol)
   Genes: SA34_RS27280

9. D-2,3-Diketo 4-deoxy-epi-inositol dehydratase (DKDID), EC 3.7.1
   D-2,3-Diketo 4-deoxy-epi-inositol + Water => 2-deoxy-5-keto-D-gluconic acid + proton  (cytosol)
   Genes: SA34_RS27310

10. 5-deoxy-glucuronate isomerase (EC 5.3.1.-) (5DGCLURI), EC 5.3.1.30
   5-Deoxy glucuronic acid <=> 2-deoxy-5-keto-D-gluconic acid  (cytosol)
   Genes: WP_000002010.1 or SA34_RS27265

11. 2-Deoxy-5-Keto-D-gluconate kinase (D5KGK), EC 2.7.1.92
   ATP + 2-deoxy-5-keto-D-gluconic acid => ADP + 6-phosphonato-5-dehydro-2-deoxy-D-gluconate(3-) + proton  (cytosol)
   Genes: SA34_RS27305 and (SA34_RS27265 or WP_000002010.1)

12. D-2,3-Dikety 4-deoxy-epi-inisitol dehydratase (DKDID2), EC 3.7.1.22
   D-2,3-Diketo 4-deoxy-epi-inositol + Water => 5-Deoxy glucuronic acid + proton  (cytosol)
   Genes: SA34_RS27310 or (SA34_RS21360 or WP_001098923.1)

13. Inositol-1, 4, 5-Trisphosphate 3-Kinase (MI145PK)
   ATP + 1D-myo-inositol 1,4,5-trisphosphate(6-) => ADP + proton + 1D-myo-inositol 1,3,4,5-tetrakisphosphate(8-)  (cytosol)
   Genes: SA34_RS19645 or WP_000561696.1

14. Inositol-3, 4-Bisphosphate 4-Phosphatase (MI34PP), EC 3.1.3.66
   Water + 1D-myo-Inositol 3,4-bisphosphate => 1D-myo-inositol 3-phosphate(2-) + hydrogenphosphate  (cytosol)
   Genes: SA34_RS27175

15. Myo-Inositol 3-Phosphatase (MI3PP), EC 3.1.3.25
   Water + 1D-myo-inositol 3-phosphate(2-) => myo-inositol + hydrogenphosphate  (cytosol)
   Genes: SA34_RS16465

16. Myo-Inositol 4-Phosphatase (MI4PP), EC 3.1.3.25
   Water + 1D-myo-inositol 4-phosphate(2-) => myo-inositol + hydrogenphosphate  (cytosol)
   Genes: SA34_RS16465

17. myo-Inositol-hexakisphosphate 6-phosphohydrolase (MINOHPPH)
   Water + myo-inositol hexakisphosphate(12-) <=> myo-inositol 1,3,4,5,6-pentakisphosphate(10-) + hydrogenphosphate  (cytosol)
   Genes: SA34_RS26465 or SA34_RS29850 or SA34_RS25735 or WP_001132983.1

Genes: SA34_RS27280, WP_000002010.1, SA34_RS27265, SA34_RS27305, SA34_RS27310, SA34_RS21360, WP_001098923.1, SA34_RS27175, WP_000106854.1, WP_000736098.1, WP_000172704.1, SA34_RS19645, WP_000561696.1, SA34_RS16465, SA34_RS26465, SA34_RS29850, SA34_RS25735, WP_001132983.1, WP_000948795.1, WP_000818621.1, WP_000983569.1